A KEGG organism pathway
Organism: Leifsonia sp. ZF2019 (Prokaryotes > Bacteria > Actinomycetota > Leifsonia)
The steps and any description are KEGG's general ones. This genome's genes are matched to them by orthology.
Only part of this genome's gene assignments is listed here.

Reactions
Glycerol => sn-Glycerol 3-phosphate. ATP + Glycerol <=> ADP + sn-Glycerol 3-phosphate (R00847, EC 2.7.1.30). Catalysed by glycerol kinase: glpK (IT072_05600).
Digalactosyl-diacylglycerol => 1,2-Diacyl-3-beta-D-galactosyl-sn-glycerol. Digalactosyl-diacylglycerol + H2O <=> 1,2-Diacyl-3-beta-D-galactosyl-sn-glycerol + D-Galactose (R04470, EC 3.2.1.22). Catalysed by alpha-galactosidase: melA (IT072_17730); alpha-galactosidase: IT072_01930.
Glycerone => Glycerone phosphate. Phosphoenolpyruvate + Glycerone <=> Pyruvate + Glycerone phosphate (R01012, EC 2.7.1.121). Catalysed by phosphoenolpyruvate---glycerone phosphotransferase subunit DhaK: dhaK (IT072_12275); phosphoenolpyruvate---glycerone phosphotransferase subunit DhaL: dhaL (IT072_12270).
D-Glycerate => 2-Phospho-D-glycerate. D-Glycerate + ATP <=> 2-Phospho-D-glycerate + ADP (R08572, EC 2.7.1.165). Catalysed by glycerate 2-kinase: IT072_04885.

The pathway described above: Glycerolipid metabolism - Leifsonia sp. ZF2019
KEGG pathway leiz00561
Class: Metabolism > Lipid metabolism
